Biotin metabolism - Helicobacter pylori Sat464
KEGG pathway hpt00780
Organism: Helicobacter pylori Sat464 (Prokaryotes > Bacteria > Campylobacterota > Helicobacter)
Genes are placed on KEGG's reference pathway by orthology. The organism may not use every step.
Class: Metabolism > Metabolism of cofactors and vitamins

Biotin biosynthesis, pimeloyl-ACP/CoA => biotin (module M00123, complete in this genome):
Step 1: Pimeloyl-[acyl-carrier protein] => 8-Amino-7-oxononanoate. Pimeloyl-[acyl-carrier protein] + L-Alanine <=> 8-Amino-7-oxononanoate + Acyl-carrier protein + CO2 (R10124, EC 2.3.1.47). Catalysed by 8-amino-7-oxononanoate synthase: HPSAT_03800.
Step 2: New starting compound: Pimeloyl-CoA => 8-Amino-7-oxononanoate. Pimeloyl-CoA + L-Alanine <=> 8-Amino-7-oxononanoate + CoA + CO2 (R03210, EC 2.3.1.47). Catalysed by 8-amino-7-oxononanoate synthase: HPSAT_03800.
Step 3: 8-Amino-7-oxononanoate => 7,8-Diaminononanoate. S-Adenosyl-L-methionine + 8-Amino-7-oxononanoate <=> S-Adenosyl-4-methylthio-2-oxobutanoate + 7,8-Diaminononanoate (R03231, EC 2.6.1.62). Catalysed by adenosylmethionine---8-amino-7-oxononanoate aminotransferase: HPSAT_04795.
Step 4: 7,8-Diaminononanoate => Dethiobiotin. ATP + 7,8-Diaminononanoate + CO2 <=> ADP + Orthophosphate + Dethiobiotin (R03182, EC 6.3.3.3). Catalysed by dethiobiotin synthetase: HPSAT_00140.
Step 5: Dethiobiotin => Biotin. Dethiobiotin + Sulfur donor + 2 S-Adenosyl-L-methionine + 2 e- + 2 H+ <=> Biotin + 2 L-Methionine + 2 5'-Deoxyadenosine (R01078, EC 2.8.1.6). Catalysed by biotin synthase: HPSAT_06720.

Pimeloyl-ACP biosynthesis, BioC-BioH pathway, malonyl-ACP => pimeloyl-ACP (module M00572, partly present):
Step 1: Malonyl-[acyl-carrier protein] => Malonyl-[acp] methyl ester. S-Adenosyl-L-methionine + Malonyl-[acyl-carrier protein] <=> S-Adenosyl-L-homocysteine + Malonyl-[acp] methyl ester (R09543, EC 2.1.1.197). Catalysed by malonyl-CoA O-methyltransferase: HPSAT_06055.
Step 2: Malonyl-[acp] methyl ester => 3-Ketoglutaryl-[acp] methyl ester. Malonyl-[acp] methyl ester + Malonyl-[acyl-carrier protein] <=> 3-Ketoglutaryl-[acp] methyl ester + CO2 + Acyl-carrier protein (R10115, EC 2.3.1.179). Catalysed by 3-oxoacyl-[acyl-carrier-protein] synthase II: HPSAT_04015.
Step 3: 3-Ketoglutaryl-[acp] methyl ester => 3-Hydroxyglutaryl-[acp] methyl ester. 3-Ketoglutaryl-[acp] methyl ester + NADPH + H+ <=> 3-Hydroxyglutaryl-[acp] methyl ester + NADP+ (R10116, EC 1.1.1.100). Catalysed by 3-oxoacyl-[acyl-carrier protein] reductase: fabG (HPSAT_04000).
Step 4: 3-Hydroxyglutaryl-[acp] methyl ester => Enoylglutaryl-[acp] methyl ester. 3-Hydroxyglutaryl-[acp] methyl ester <=> Enoylglutaryl-[acp] methyl ester + H2O (R10117, EC 4.2.1.59). Catalysed by 3-hydroxyacyl-[acyl-carrier-protein] dehydratase: fabZ (HPSAT_06670).
Step 5: Enoylglutaryl-[acp] methyl ester => Glutaryl-[acp] methyl ester. Enoylglutaryl-[acp] methyl ester + NADPH + H+ <=> Glutaryl-[acp] methyl ester + NADP+ (R10118, EC 1.3.1.10). Catalysed by enoyl-[acyl-carrier protein] reductase I: HPSAT_00960.
Step 6: Glutaryl-[acp] methyl ester => 3-Ketopimeloyl-[acp] methyl ester. Glutaryl-[acp] methyl ester + Malonyl-[acyl-carrier protein] <=> 3-Ketopimeloyl-[acp] methyl ester + CO2 + Acyl-carrier protein (R10119, EC 2.3.1.179). Catalysed by 3-oxoacyl-[acyl-carrier-protein] synthase II: HPSAT_04015.
Step 7: 3-Ketopimeloyl-[acp] methyl ester => 3-Hydroxypimeloyl-[acp] methyl ester. 3-Ketopimeloyl-[acp] methyl ester + NADPH + H+ <=> 3-Hydroxypimeloyl-[acp] methyl ester + NADP+ (R10120, EC 1.1.1.100). Catalysed by 3-oxoacyl-[acyl-carrier protein] reductase: fabG.
Step 8: 3-Hydroxypimeloyl-[acp] methyl ester => Enoylpimeloyl-[acp] methyl ester. 3-Hydroxypimeloyl-[acp] methyl ester <=> Enoylpimeloyl-[acp] methyl ester + H2O (R10121, EC 4.2.1.59). Catalysed by 3-hydroxyacyl-[acyl-carrier-protein] dehydratase: fabZ.
Step 9: Enoylpimeloyl-[acp] methyl ester => Pimeloyl-[acyl-carrier protein] methyl ester. Enoylpimeloyl-[acp] methyl ester + NADPH + H+ <=> Pimeloyl-[acyl-carrier protein] methyl ester + NADP+ (R10122, EC 1.3.1.10). Catalysed by enoyl-[acyl-carrier protein] reductase I: HPSAT_00960.
Step 10: Pimeloyl-[acyl-carrier protein] methyl ester => Pimeloyl-[acyl-carrier protein]. Reaction R09725. No gene is listed for this step.

Further reactions:
8-Amino-7-(carboxyamino)nonanoate => Dethiobiotin. 8-Amino-7-(carboxyamino)nonanoate + ATP <=> Dethiobiotin + ADP + Orthophosphate (R12934, EC 6.3.3.3). Catalysed by dethiobiotin synthetase: HPSAT_00140.
Biotin => Biotinyl-5'-AMP. ATP + Biotin <=> Diphosphate + Biotinyl-5'-AMP (R01074, EC 6.3.4.15). Catalysed by BirA family transcriptional regulator, biotin operon repressor / biotin---[acetyl-CoA-carboxylase] ligase: HPSAT_05470.
Biotinyl-5'-AMP => Holo-[carboxylase]. Biotinyl-5'-AMP + Apo-[carboxylase] <=> AMP + Holo-[carboxylase] (R05145, EC 6.3.4.15). Catalysed by BirA family transcriptional regulator, biotin operon repressor / biotin---[acetyl-CoA-carboxylase] ligase: HPSAT_05470.

Modules complete in this genome:
Biotin biosynthesis, pimeloyl-ACP/CoA => biotin (M00123)
